Glutathione metabolism in Limosilactobacillus reuteri
Subsystem of Lactobacillus reuteri strain 107j (Tjmoutinho/Lactobacillus), a genome-scale metabolic model of Limosilactobacillus reuteri. It holds 4 reactions and 5 genes.
The model file names no subsystems; reactions are grouped by the subsystem or pathway that their identifiers have in BiGG, VMH, KEGG or MetaCyc, so a group may be only a fragment of its pathway.

reaction | equation | compartment | EC | gene rule | PMID
L-cysteinylglycine dipeptidase | H2O + Cys-Gly <-> Glycine + L-Cysteine | cytosol | 3.4.11.1, 3.4.11.2, 3.4.11.23 | 1598_._332_._peg_._731 or 1598_._332_._peg_._383 | -
L-Glutamate:L-cysteine gamma-ligase (ADP-forming) | ATP + L-Glutamate + L-Cysteine -> ADP + Phosphate + H+ + gamma-Glutamylcysteine | cytosol | 6.3.2.2 | 1598_._332_._peg_._1182 or 1598_._332_._peg_._721 | -
glutathione gamma-glutamylaminopeptidase | L-Glutamate + Cys-Gly -> H2O + GSH | cytosol | 2.3.2.2, 3.4.19.13 | - | -
Thiosulfate:thiol sulfurtransferase | 2 GSH + H2S2O3 <-> H+ + Sulfite + Oxidized glutathione + H2S | cytosol | 2.8.1.3 | 1598_._332_._peg_._1322 | -